bin90.mdl (vicru93/Community-scale-metabolic-modelling-in-AD): Fructose and mannose metabolism
Organism: an organism or community that the file does not name
5 reactions and 12 genes.
The model file names no subsystems; reactions are grouped by the subsystem or pathway that their identifiers have in BiGG, VMH, KEGG or MetaCyc, so a group may be only a fragment of its pathway.

1. GTP:alpha-D-mannose-1-phosphate guanylyltransferase, EC 2.7.7.13
   GTP + D-Mannose1-phosphate => PPi + GDP-mannose  (cytosol)
   Genes: bin90.fa_assembly.RAST.CDS.481_mRNA and bin90.fa_assembly.RAST.CDS.481

2. GDP-mannose 4,6-hydro-lyase (GDP-4-dehydro-6-deoxy-D-mannose-forming), EC 4.2.1.47
   GDP-mannose => H2O + GDP-4-dehydro-D-rhamnose  (cytosol)
   Genes: bin90.fa_assembly.RAST.CDS.2207_mRNA and bin90.fa_assembly.RAST.CDS.2207 and bin90.fa_assembly.RAST.CDS.2209 and bin90.fa_assembly.RAST.CDS.2209_mRNA

3. GDP-L-fucose:NADP+ 4-oxidoreductase (3,5-epimerizing), EC 1.1.1.271
   NADP + GDP-L-fucose <=> NADPH + H+ + GDP-4-dehydro-D-rhamnose  (cytosol)
   Genes: bin90.fa_assembly.RAST.CDS.1036 and bin90.fa_assembly.RAST.CDS.1036_mRNA

4. D-Fructose 1-phosphate D-glyceraldehyde-3-phosphate-lyase, EC 4.1.2.13
   D-fructose-1-phosphate <=> Glycerone-phosphate + D-Glyceraldehyde  (cytosol)
   Genes: bin90.fa_assembly.RAST.CDS.2472 and bin90.fa_assembly.RAST.CDS.2433_mRNA and bin90.fa_assembly.RAST.CDS.2472_mRNA and bin90.fa_assembly.RAST.CDS.2433

5. GDP:D-mannose-1-phosphate guanylyltransferase, EC 2.7.7.22
   GDP + D-Mannose1-phosphate => Phosphate + GDP-mannose  (cytosol)
   Genes: bin90.fa_assembly.RAST.CDS.481_mRNA and bin90.fa_assembly.RAST.CDS.481

Genes: bin90.fa_assembly.RAST.CDS.2207_mRNA, bin90.fa_assembly.RAST.CDS.2207, bin90.fa_assembly.RAST.CDS.2209, bin90.fa_assembly.RAST.CDS.2209_mRNA, bin90.fa_assembly.RAST.CDS.481_mRNA, bin90.fa_assembly.RAST.CDS.481, bin90.fa_assembly.RAST.CDS.2472, bin90.fa_assembly.RAST.CDS.2433_mRNA, bin90.fa_assembly.RAST.CDS.2472_mRNA, bin90.fa_assembly.RAST.CDS.2433, bin90.fa_assembly.RAST.CDS.1036, bin90.fa_assembly.RAST.CDS.1036_mRNA